One subsystem of Path2Models BMID000000141996, a genome-scale metabolic model of Shewanella baltica (strain OS223): 27 reactions and 35 genes.
The model assigns no subsystems; reactions are grouped by the KEGG pathway of their KEGG reaction, so a group may be only a fragment of its pathway. Arrows are two-way because the pipeline did not curate directions.

- H(+) + NADH(2-) + folate ⇌ dihydrofolate(2-) + NAD(+) in the intracellular. dihydrofolate:NAD+ oxidoreductase (EC 1.5.1.3), encoded by Sbal223_3318. KEGG R02235.
- H(+) + NADH(2-) + dihydrofolate(2-) ⇌ (6S)-5,6,7,8-tetrahydrofolate + NAD(+) in the intracellular. 5,6,7,8-tetrahydrofolate:NAD+ oxidoreductase (EC 1.5.1.3), encoded by Sbal223_3318 or Sbal223_3625. KEGG R00936.
- 2 H(+) + 2 NADH(2-) + folate ⇌ (6S)-5,6,7,8-tetrahydrofolate + 2 NAD(+) in the intracellular. 5,6,7,8-tetrahydrofolate:NAD+ oxidoreductase (EC 1.5.1.3), encoded by Sbal223_3318. KEGG R00937.
- H(+) + dihydrofolate(2-) + NADPH ⇌ NADP(+) + (6S)-5,6,7,8-tetrahydrofolate in the intracellular. 5,6,7,8-tetrahydrofolate:NADP+ oxidoreductase (EC 1.5.1.3), encoded by Sbal223_3318 or Sbal223_3625 or MetaCyc_GJ6Y_3428_MONOMER. KEGG R00939.
- H(+) + NADPH + folate ⇌ dihydrofolate(2-) + NADP(+) in the intracellular. dihydrofolate:NADP+ oxidoreductase (EC 1.5.1.3), encoded by Sbal223_3318. KEGG R02236.
- H(+) + dihydrofolate(2-) + ADP + phosphate ⇌ ATP + L-glutamate + 7,8-dihydropteroate in the intracellular. 7,8-dihydropteroate:L-glutamate ligase (ADP-forming) (EC 6.3.2.12, 6.3.2.17), encoded by Sbal223_1618 or MetaCyc_GJ6Y_1676_MONOMER. KEGG R02237.
- 2-Amino-4-hydroxy-6-hydroxymethyl-7,8-dihydropteridine diphosphate + 4-aminobenzoate ⇌ diphosphate(3-) + 7,8-dihydropteroate in the intracellular. 2-amino-4-hydroxy-6-hydroxymethyl-7,8-dihydropteridine-diphosphate:4-aminobenzoate 2-amino-4-hydroxydihydropteridine-6-methenyltransferase (EC 2.5.1.15), encoded by Sbal223_1122 or MetaCyc_GJ6Y_1152_MONOMER. KEGG R03067.
- H2O + 7,8-dihydropteroate ⇌ 4-aminobenzoate + 2-amino-6-(hydroxymethyl)-7,8-dihydropteridin-4-ol in the intracellular. 2-amino-4-hydroxy-6-hydroxymethyl-7,8-dihydropteridine:4-aminobenzoate 2-amino-4-hydroxydihydropteridine-6-methenyltransferase (EC 2.5.1.15), encoded by Sbal223_1122. KEGG R03066.
- H(+) + 2-Amino-4-hydroxy-6-hydroxymethyl-7,8-dihydropteridine diphosphate + AMP ⇌ ATP + 2-amino-6-(hydroxymethyl)-7,8-dihydropteridin-4-ol in the intracellular. ATP:2-amino-4-hydroxy-6-hydroxymethyl-7,8-dihydropteridine 6'-pyrophosphotransferase (EC 2.7.6.3), encoded by Sbal223_0869 or Sbal223_3162 or MetaCyc_GJ6Y_3265_MONOMER or MetaCyc_GJ6Y_892_MONOMER. KEGG R03503.
- 7,8-dihydroneopterin ⇌ glycolaldehyde + 2-amino-6-(hydroxymethyl)-7,8-dihydropteridin-4-ol in the intracellular. 2-amino-4-hydroxy-6-(D-erythro-1,2,3-trihydroxypropyl)-7,8-dihydropteridine glycolaldehyde-lyase (EC 4.1.2.25), encoded by Sbal223_3163 or MetaCyc_GJ6Y_3266_MONOMER. KEGG R03504.
- H(+) + pyruvate + 4-aminobenzoate ⇌ 4-amino-4-deoxychorismate(1-) in the intracellular. 4-amino-4-deoxychorismate pyruvate-lyase (EC 4.1.3.38), encoded by Sbal223_1890 or MetaCyc_GJ6Y_1967_MONOMER or MetaCyc_GJ6Y_1968_MONOMER. KEGG R05553.
- chorismate(2-) + L-glutamine zwitterion ⇌ 4-amino-4-deoxychorismate(1-) + L-glutamate in the intracellular. chorismate:L-glutamine aminotransferase (EC 2.6.1.85), encoded by Sbal223_2376 or Sbal223_3701 or MetaCyc_GJ6Y_2408_MONOMER or MetaCyc_GJ6Y_3521_MONOMER or MetaCyc_GJ6Y_2466_MONOMER. KEGG R01716.
- Tetrahydrofolyl-[Glu](n) + ATP + L-glutamate ⇌ Tetrahydrofolyl-[Glu](n) + ADP + phosphate in the intracellular. Tetrahydrofolyl-[Glu](n):L-glutamate gamma-ligase (ADP-forming) (EC 6.3.2.17), encoded by Sbal223_1618. KEGG R04241.
- ATP + (6S)-5,6,7,8-tetrahydrofolate + L-glutamate ⇌ a tetrahydrofolate-glutamate + ADP + phosphate in the intracellular. Tetrahydrofolate:L-glutamate gamma-ligase (ADP-forming) (EC 6.3.2.17), encoded by Sbal223_1618. KEGG R00942.
- H2O + GTP ⇌ diphosphate(3-) + cyclic pyranopterin monophosphate hydrate in the intracellular. GTP 8,9-lyase (cyclic pyranopterin monophosphate-forming) (EC 4.1.99.18), encoded by Sbal223_0281 or Sbal223_0282 or Sbal223_4267. KEGG R09394.
- cyclic pyranopterin monophosphate hydrate + 2 a sulfur acceptor ⇌ Molybdopterin in the intracellular. R09395, encoded by Sbal223_0283 or Sbal223_0284. KEGG R09395.
- H2O + 7,8-dihydroneopterin 3'-triphosphate(4-) ⇌ H(+) + diphosphate(3-) + 7,8-dihydroneopterin 3'-phosphate(2-) in the intracellular. R04638 (EC 3.6.1.-, 3.6.1.n4), no gene assigned. KEGG R04638.
- phosphate + 7,8-dihydroneopterin ⇌ 7,8-dihydroneopterin 3'-phosphate(2-) + H2O in the intracellular. R04621 (EC 3.6.1.-), no gene assigned. KEGG R04621.
- 2 H(+) + 2 NADPH + folate ⇌ 2 NADP(+) + (6S)-5,6,7,8-tetrahydrofolate in the intracellular. 5,6,7,8-tetrahydrofolate:NADP+ oxidoreductase (EC 1.5.1.3), encoded by Sbal223_3318. KEGG R00940.
- 3 H(+) + 7-cyano-7-deazaguanine + 2 NADPH ⇌ 7-ammoniomethyl-7-deazaguanine + 2 NADP(+) in the intracellular. 7-aminomethyl-7-carbaguanine:NADP+ oxidoreductase (EC 1.7.1.13), encoded by Sbal223_2923 or MetaCyc_GJ6Y_3025_MONOMER. KEGG R07605.
- H(+) + H2O + 7,8-dihydroneopterin 3'-triphosphate(4-) ⇌ 2,5-Diamino-6-(5'-triphosphoryl-3',4'-trihydroxy-2'-oxopentyl)- amino-4-oxopyrimidine in the intracellular. 2-Amino-4-hydroxy-6-(erythro-1,2,3-trihydroxypropyl) dihydropteridine triphosphate hydrolase (EC 3.5.4.16), encoded by Sbal223_0397. KEGG R04639.
- H(+) + triaminopyrimidine triphosphate ⇌ 2,5-Diamino-6-(5'-triphosphoryl-3',4'-trihydroxy-2'-oxopentyl)- amino-4-oxopyrimidine in the intracellular. 2,5-Diaminopyrimidine nucleoside triphosphate mutase (EC 3.5.4.16), encoded by Sbal223_0397. KEGG R05048.
- H(+) + H2O + GTP ⇌ Formamidopyrimidine nucleoside triphosphate in the intracellular. GTP 8,9-hydrolase (EC 3.5.4.16), encoded by Sbal223_0397. KEGG R00428.
- H2O + Formamidopyrimidine nucleoside triphosphate ⇌ 2 H(+) + formate + triaminopyrimidine triphosphate in the intracellular. formamidopyrimidine nucleoside triphosphate amidohydrolase (EC 3.5.4.16), encoded by Sbal223_0397. KEGG R05046.
- 3 H2O + 7,8-dihydroneopterin 3'-triphosphate(4-) ⇌ 2 H(+) + 3 phosphate + 7,8-dihydroneopterin in the intracellular. 2-Amino-4-hydroxy-6-(erythro-1,2,3-trihydroxypropyl) dihydropteridine triphosphate phosphohydrolase (alkaline optimum) (EC 3.1.3.1), encoded by Sbal223_0685 or Sbal223_0686 or Sbal223_0832 or Sbal223_3587. KEGG R04620.
- H(+) + 6-carboxy-5,6,7,8-tetrahydropterin ⇌ NH4(+) + 7-carboxy-7-deazaguanine in the intracellular. 6-carboxy-5,6,7,8-tetrahydropterin ammonia-lyase (EC 4.3.99.3), encoded by Sbal223_2268. KEGG R10002.
- H(+) + H2O + 7-cyano-7-deazaguanine + ADP + phosphate ⇌ NH4(+) + ATP + 7-carboxy-7-deazaguanine in the intracellular. 7-carboxy-7-carbaguanine:ammonia ligase (ADP-forming) (EC 6.3.4.20), encoded by Sbal223_2269. KEGG R09978.

Subsystem: Folate biosynthesis